L-cysteine biosynthesis VI (from L-methionine) in Lactiplantibacillus plantarum WCFS1
Subsystem of LPL_RA8 (Devlin-Moyer/macaw), a genome-scale metabolic model of Lactiplantibacillus plantarum WCFS1. It holds 4 reactions and 5 genes.

1. S-adenosylhomocysteine nucleosidase, EC 3.2.2.9
   S-adenosyl-L-homocysteine + H2O => adenine + S-ribosyl-L-homocysteine  (system)
   Genes: lp_2181

2. S-ribosylhomocysteine lyase, EC 4.4.1.21
   S-ribosyl-L-homocysteine => autoinducer 2 + L-homocysteine  (system)
   Genes: lp_0774

3. cystathionine beta-synthase, EC 4.2.1.22
   L-homocysteine + L-serine <=> L-cystathionine + H2O  (system)
   Genes: lp_0256

4. cystathionine gamma-lyase;O-succinylhomoserine(thiol)-lyase;cystathionine gamma-synthase, EC 2.5.1.48
   L-cysteine + O-succinyl-L-homoserine <=> L-cystathionine + H+ + succinate  (system)
   Genes: lp_0255 or lp_2634

Genes: lp_0256, lp_2181, lp_0255, lp_2634, lp_0774